One subsystem of The Consensus Genome-Scale Metabolic Model of Yeast (hongzhonglu/digital_cell_course), a genome-scale metabolic model of Saccharomyces cerevisiae S288C: 31 reactions and 4 genes.

1. ADP/ATP transporter
   ADP [peroxisome] + ATP [cytoplasm] + H+ [peroxisome] -> ADP [cytoplasm] + ATP [peroxisome] + H+ [cytoplasm]
   Genes: ANT1

2. AMP/ATP transporter
   AMP [peroxisome] + ATP [cytoplasm] + H+ [peroxisome] -> AMP [cytoplasm] + ATP [peroxisome] + H+ [cytoplasm]
   Genes: ANT1

3. 4-hydroxy-2-oxoglutarate transport
   4-hydroxy-2-oxoglutarate [cytoplasm] <-> 4-hydroxy-2-oxoglutarate [peroxisome]

4. acetylcarnitine transport
   O-acetylcarnitine [peroxisome] -> O-acetylcarnitine [cytoplasm]

5. AKG transporter, peroxisome
   2-oxoglutarate [cytoplasm] <-> 2-oxoglutarate [peroxisome]

6. aspartate-glutamate transporter
   L-aspartate [cytoplasm] + L-glutamate [peroxisome] <-> L-aspartate [peroxisome] + L-glutamate [cytoplasm]

7. carnitine transport
   (R)-carnitine [cytoplasm] -> (R)-carnitine [peroxisome]

8. carnitine-acetylcarnitine carrier
   (R)-carnitine [cytoplasm] + O-acetylcarnitine [peroxisome] -> (R)-carnitine [peroxisome] + O-acetylcarnitine [cytoplasm]

9. CO2 transport
   CO2 [cytoplasm] <-> CO2 [peroxisome]

10. coenzyme A transport
   CoA [peroxisome] <-> CoA [cytoplasm]

11. diphosphate transport
   diphosphate [cytoplasm] <-> diphosphate [peroxisome]

12. fatty acid transport
   decanoate [cytoplasm] <-> decanoate [peroxisome]
   Genes: FAT1

13. fatty acid transport
   palmitoleate [cytoplasm] <-> palmitoleate [peroxisome]
   Genes: FAT1

14. fatty acid transport
   octanoate [cytoplasm] <-> octanoate [peroxisome]

15. glyoxylate transport
   glyoxylate [cytoplasm] <-> glyoxylate [peroxisome]

16. H+ diffusion
   H+ [cytoplasm] <-> H+ [peroxisome]

17. L-erythro-4-hydroxyglutamate transport
   erythro-4-hydroxy-L-glutamic acid [cytoplasm] <-> erythro-4-hydroxy-L-glutamic acid [peroxisome]

18. NMN transport
   NMN [cytoplasm] <-> NMN [peroxisome]

19. O2 transport
   oxygen [cytoplasm] <-> oxygen [peroxisome]

20. oxidized thioredoxin transport
   TRX1 disulphide [cytoplasm] <-> TRX1 disulphide [peroxisome]

21. reduced thioredoxin transport
   TRX1 [cytoplasm] <-> TRX1 [peroxisome]

22. tyrosine transport
   L-tyrosine [cytoplasm] <-> L-tyrosine [peroxisome]

23. water diffusion
   H2O [cytoplasm] <-> H2O [peroxisome]

24. butyrate (n-C4:0) transport, cytoplasm-peroxisome
   butyrate [cytoplasm] <-> butyrate [peroxisome]

25. hexanoate (n-C6:0) transport, cytoplasm-peroxisome
   hexanoate [cytoplasm] <-> hexanoate [peroxisome]

26. octadecenoate (n-C18:1) transport, cytoplasm-peroxisome
   oleate [cytoplasm] <-> oleate [peroxisome]
   Genes: PXA2 and PXA1

27. 3-(4-hydroxyphenyl)pyruvate transport
   3-(4-hydroxyphenyl)pyruvate [cytoplasm] + H+ [cytoplasm] <-> 3-(4-hydroxyphenyl)pyruvate [peroxisome] + H+ [peroxisome]
   Note: added after Gapfilling (PR #185); seed:rxn09802; unknown transporter

28. propionate transport, cytosol
   propionate [peroxisome] <-> propionate [cytoplasm]
   Note: added for FA ester pathways (PR #190)

29. citrate/isocitrate antiport
   citrate [cytoplasm] + isocitrate [peroxisome] <-> citrate [peroxisome] + isocitrate [cytoplasm]

30. citrate/malate antiport
   (S)-malate [cytoplasm] + citrate [peroxisome] <-> (S)-malate [peroxisome] + citrate [cytoplasm]

31. malate/oxaloacetate shuttle
   (S)-malate [peroxisome] + oxaloacetate [cytoplasm] <-> (S)-malate [cytoplasm] + oxaloacetate [peroxisome]

Subsystem: Transport [c, p]